One subsystem of 1496.5992.PATRIC.KEGGprot.bhi (csbl/cdifficile_diet_interactions), a genome-scale metabolic model of an organism or community that the file does not name: 8 reactions and 10 genes.
The model file names no subsystems; reactions are grouped by the subsystem or pathway that their identifiers have in BiGG, VMH, KEGG or MetaCyc, so a group may be only a fragment of its pathway.
Gene identifiers with a prefix, such as cdf:CD630_13320, appear to be sequence matches in KEGG and can belong to other species.

reaction | equation | compartment | EC | gene rule | PMID
Undecaprenyl-diphosphate phosphohydrolase | Bactoprenyl diphosphate + H2O → Undecaprenylphosphate + Phosphate + 2 H+ | cytosol | 3.6.1.27 | cdf:CD630_13320 or pdc:CDIF630_03270 or cari:FNU76_10650 | -
Udpmurac(Oyl-L-Ala-D-Gamma-Glu-L-Lys-D-Ala-D-Ala):Undecaprenyl-Phosphate Phospho-N-Acetylmuramoyl-Pentapeptide-Transferase | UDPMurAc(oyl-L-Ala-D-gamma-Glu-L-Lys-D-Ala-D-Ala) + Undecaprenylphosphate ⇌ MurAc(oyl-L-Ala-D-gamma-Glu-L-Lys-D-Ala-D-Ala)-diphospho- undecaprenol + UMP | cytosol | 2.7.8.13 | pdc:CDIF630_02908 | -
Udp-N-Acetylmuramoyl-L-Alanyl-Gamma-D-Glutamyl-Meso-2,6-Diaminopimeloyl-D-Alanyl-D-Alanine:Undecaprenyl-Phosphate Phospho-N-Acetylmuramoyl-Pentapeptide-Transferase | Undecaprenylphosphate + UDP-N-acetylmuramoyl-L-alanyl-D-glutamyl-6-carboxy-L-lysyl-D-alanyl- D-alanine ⇌ UMP + Undecaprenyl-diphospho-N-acetylmuramoyl-L-alanyl-D-glutamyl-meso-2-6-diaminopimeloyl-D-alanyl-D-alanine | cytosol | 2.7.8.13 | pdc:CDIF630_02908 | -
Udp-N-Acetyl-D-Glucosamine:Undecaprenyl-Diphospho-N-Acetylmuramoyl-L-Alanyl-Gamma-D-Glutamyl-Meso-2,6-Diaminopimeloyl-D-Alanyl-D-Alanine 4-Beta-N-Acetylglucosaminlytransferase | Undecaprenyl-diphospho-N-acetylmuramoyl-L-alanyl-D-glutamyl-meso-2-6-diaminopimeloyl-D-alanyl-D-alanine + UDP-N-acetylglucosamine ⇌ Undecaprenyl-diphospho-N-acetylmuramoyl--N-acetylglucosamine-L-ala-D-glu-meso-2-6-diaminopimeloyl-D-ala-D-ala + UDP | cytosol | 2.4.1.227 | pdc:CDIF630_02905 or lxy:O159_16300 | -
Udp-N-Acetyl-D-Glucosamine:N-Acetyl-Alpha-D-Muramyl(Oyl-L-Ala-Gamma-D-Glu-L-Lys-D-Ala-D-Ala)-Diphosphoundecaprenol 4-Beta-N-Acetylglucosaminlytransferase | MurAc(oyl-L-Ala-D-gamma-Glu-L-Lys-D-Ala-D-Ala)-diphospho- undecaprenol + UDP-N-acetylglucosamine ⇌ Undecaprenyl-diphospho-N-acetylmuramoyl-(N-acetylglucosamine)-L-alanyl-gamma-D-glutamyl-L-lysyl-D-alanyl-D-alanine + UDP | cytosol | 2.4.1.227 | pdc:CDIF630_02905 or lxy:O159_16300 | -
Udp-N-Acetylmuramoyl-L-Alanyl-D-Glutamyl-L-Lysine:Alanyl-D-Alanine Ligase (Adp-Forming) | UDP-N-acetylmuramoyl-L-alanyl-D-glutamyl-L-lysine + ATP + Ala-Ala ⇌ UDP-N-acetylmuramoyl-L-alanyl-D-glutamyl-L-lysyl-D-alanyl-D-alanine + ADP + Phosphate + H+ | cytosol | 6.3.2.10 | thu:AC731_011185 or halk:CUU95_12670 or dsf:UWK_01734 or cdf:CD630_26550 | -
UDP-N-acetylmuramoyl-L-alanyl-D-glutamate:L-lysine ligase | ATP + L-Lysine + UDP-N-acetylmuramoyl-L-alanyl-D-glutamate → UDP-N-acetylmuramoyl-L-alanyl-gamma-D-glutamyl-L-lysine + ADP + Phosphate + H+ | cytosol | 6.3.2.7 | - | -
UDP-N-acetylmuramoyl-L-alanyl-D-glutamyl-L-lysine:alanyl-D-alanine | UDP-N-acetylmuramoyl-L-alanyl-gamma-D-glutamyl-L-lysine + ATP + Ala-Ala → UDPMurAc(oyl-L-Ala-D-gamma-Glu-L-Lys-D-Ala-D-Ala) + ADP + Phosphate + H+ | cytosol | 6.3.2.10 | - | -

Genes: cdf:CD630_13320, pdc:CDIF630_03270, cari:FNU76_10650, pdc:CDIF630_02905, lxy:O159_16300, thu:AC731_011185, halk:CUU95_12670, dsf:UWK_01734, cdf:CD630_26550, pdc:CDIF630_02908

Subsystem: Peptidoglycan biosynthesis